modelSCE_Hemoglobin (edkerk/pcSecYeastSpecies): Transport (part 40 of 43)
Organism: Saccharomyces cerevisiae S288C
9744 reactions and 290 genes.
The model file names no subsystems; reactions are grouped by the subsystem or pathway that their identifiers have in BiGG, VMH, KEGG or MetaCyc, so a group may be only a fragment of its pathway.

- YJL050W_peptide [cytoplasm] → YJL050W_peptide [nucleus]. Importing YJL050W into n, no gene assigned.
- YJL050W_subunit [nucleus] → YJL050W_subunit [cytoplasm]. export YJL050W subunit from n, no gene assigned.
- YJL069C_peptide [cytoplasm] → YJL069C_peptide [nucleus]. Importing YJL069C into n, no gene assigned.
- YJL069C_subunit [nucleus] → YJL069C_subunit [cytoplasm]. export YJL069C subunit from n, no gene assigned.
- YJL109C_peptide [cytoplasm] → YJL109C_peptide [nucleus]. Importing YJL109C into n, no gene assigned.
- YJL109C_subunit [nucleus] → YJL109C_subunit [cytoplasm]. export YJL109C subunit from n, no gene assigned.
- YJR002W_peptide [cytoplasm] → YJR002W_peptide [nucleus]. Importing YJR002W into n, no gene assigned.
- YJR002W_subunit [nucleus] → YJR002W_subunit [cytoplasm]. export YJR002W subunit from n, no gene assigned.
- YJR041C_peptide [cytoplasm] → YJR041C_peptide [nucleus]. Importing YJR041C into n, no gene assigned.
- YJR041C_subunit [nucleus] → YJR041C_subunit [cytoplasm]. export YJR041C subunit from n, no gene assigned.
- YKL009W_peptide [cytoplasm] → YKL009W_peptide [nucleus]. Importing YKL009W into n, no gene assigned.
- YKL009W_subunit [nucleus] → YKL009W_subunit [cytoplasm]. export YKL009W subunit from n, no gene assigned.
- YKL010C_peptide [cytoplasm] → YKL010C_peptide [nucleus]. Importing YKL010C into n, no gene assigned.
- YKL010C_subunit [nucleus] → YKL010C_subunit [cytoplasm]. export YKL010C subunit from n, no gene assigned.
- YKL014C_peptide [cytoplasm] → YKL014C_peptide [nucleus]. Importing YKL014C into n, no gene assigned.
- YKL014C_subunit [nucleus] → YKL014C_subunit [cytoplasm]. export YKL014C subunit from n, no gene assigned.
- YKL021C_peptide [cytoplasm] → YKL021C_peptide [nucleus]. Importing YKL021C into n, no gene assigned.
- YKL021C_subunit [nucleus] → YKL021C_subunit [cytoplasm]. export YKL021C subunit from n, no gene assigned.
- YKL078W_peptide [cytoplasm] → YKL078W_peptide [nucleus]. Importing YKL078W into n, no gene assigned.
- YKL078W_subunit [nucleus] → YKL078W_subunit [cytoplasm]. export YKL078W subunit from n, no gene assigned.
- YKL082C_peptide [cytoplasm] → YKL082C_peptide [nucleus]. Importing YKL082C into n, no gene assigned.
- YKL082C_subunit [nucleus] → YKL082C_subunit [cytoplasm]. export YKL082C subunit from n, no gene assigned.
- YKL099C_peptide [cytoplasm] → YKL099C_peptide [nucleus]. Importing YKL099C into n, no gene assigned.
- YKL099C_subunit [nucleus] → YKL099C_subunit [cytoplasm]. export YKL099C subunit from n, no gene assigned.
- YKL172W_peptide [cytoplasm] → YKL172W_peptide [nucleus]. Importing YKL172W into n, no gene assigned.
- YKL172W_subunit [nucleus] → YKL172W_subunit [cytoplasm]. export YKL172W subunit from n, no gene assigned.
- YKL186C_peptide [cytoplasm] → YKL186C_peptide [nucleus]. Importing YKL186C into n, no gene assigned.
- YKL186C_subunit [nucleus] → YKL186C_subunit [cytoplasm]. export YKL186C subunit from n, no gene assigned.
- YKR024C_peptide [cytoplasm] → YKR024C_peptide [nucleus]. Importing YKR024C into n, no gene assigned.
- YKR024C_subunit [nucleus] → YKR024C_subunit [cytoplasm]. export YKR024C subunit from n, no gene assigned.
- YKR060W_peptide [cytoplasm] → YKR060W_peptide [nucleus]. Importing YKR060W into n, no gene assigned.
- YKR060W_subunit [nucleus] → YKR060W_subunit [cytoplasm]. export YKR060W subunit from n, no gene assigned.
- YKR081C_peptide [cytoplasm] → YKR081C_peptide [nucleus]. Importing YKR081C into n, no gene assigned.
- YKR081C_subunit [nucleus] → YKR081C_subunit [cytoplasm]. export YKR081C subunit from n, no gene assigned.
- YKR094C_peptide [cytoplasm] → YKR094C_peptide [nucleus]. Importing YKR094C into n, no gene assigned.
- YKR094C_subunit [nucleus] → YKR094C_subunit [cytoplasm]. export YKR094C subunit from n, no gene assigned.
- YLL008W_peptide [cytoplasm] → YLL008W_peptide [nucleus]. Importing YLL008W into n, no gene assigned.
- YLL008W_subunit [nucleus] → YLL008W_subunit [cytoplasm]. export YLL008W subunit from n, no gene assigned.
- YLL011W_peptide [cytoplasm] → YLL011W_peptide [nucleus]. Importing YLL011W into n, no gene assigned.
- YLL011W_subunit [nucleus] → YLL011W_subunit [cytoplasm]. export YLL011W subunit from n, no gene assigned.
- 16 H2O [cytoplasm] + 16 ATP [cytoplasm] + YLL024C_translocate_3 [cytoplasm] → 16 H+ [cytoplasm] + 16 phosphate [cytoplasm] + 16 ADP [cytoplasm] + YLL024C [endoplasmic reticulum]. YLL024C_Post_translation_PSTA_sec_BIP_NEFS_complex, no gene assigned.
- 8 Ubiquitin_for_Transfer [cytoplasm] + YLL024C_misf_G5 [endoplasmic reticulum] → 8 Ubiquitin [cytoplasm] + YLL024C_misf_G6 [cytoplasm]. YLL024C_Survaliancecplx formation of misfoled protein_Yos9p_Hrd1p_Hrd3p, no gene assigned.
- YLL024C_COP_coated [endoplasmic reticulum] → YLL024C_COP_coated [cytoplasm]. YLL024C_COPII_common_ERGLA_Sec12p_Sar1p_Sec23p_Sec24p_Erv29p COPII formation, no gene assigned.
- H2O [cytoplasm] + GTP [cytoplasm] + YLL024C_COP_coated [cytoplasm] → H+ [cytoplasm] + phosphate [cytoplasm] + GDP [cytoplasm] + YLL024C [Golgi]. YLL024C_COPII_common_ERGLA_Ypt1p_Uso1p_bug1p_Bet3p_Bet5p_Trs20p_Trs23p_Trs31p_Trs33p COPII fusion, no gene assigned.
- H2O [cytoplasm] + GTP [cytoplasm] + YLL024C_mature [Golgi] → H+ [cytoplasm] + phosphate [cytoplasm] + GDP [cytoplasm] + YLL024C_mature [cell envelope]. YLL024C mature HDSVI Arf1p Pep12p Swa2p Chc1p Clc1p Apl4p Apl2p Apm1p Aps1p, no gene assigned.
- H2O [cytoplasm] + GTP [cytoplasm] + YLL024C_mature [cell envelope] → H+ [cytoplasm] + phosphate [cytoplasm] + GDP [cytoplasm] + YLL024C_folding [extracellular]. YLL024C mature HDSVII Vps1p Chc1p Clc1p, no gene assigned.
- YLL034C_peptide [cytoplasm] → YLL034C_peptide [nucleus]. Importing YLL034C into n, no gene assigned.
- YLL034C_subunit [nucleus] → YLL034C_subunit [cytoplasm]. export YLL034C subunit from n, no gene assigned.
- YLR002C_peptide [cytoplasm] → YLR002C_peptide [nucleus]. Importing YLR002C into n, no gene assigned.
- YLR002C_subunit [nucleus] → YLR002C_subunit [cytoplasm]. export YLR002C subunit from n, no gene assigned.
- YLR059C_peptide [cytoplasm] → YLR059C_peptide [mitochondrion]. Importing YLR059C into m, no gene assigned.
- YLR059C_subunit [mitochondrion] → YLR059C_subunit [cytoplasm]. export YLR059C subunit from m, no gene assigned.
- YLR068W_peptide [cytoplasm] → YLR068W_peptide [nucleus]. Importing YLR068W into n, no gene assigned.
- YLR068W_subunit [nucleus] → YLR068W_subunit [cytoplasm]. export YLR068W subunit from n, no gene assigned.
- YLR106C_peptide [cytoplasm] → YLR106C_peptide [nucleus]. Importing YLR106C into n, no gene assigned.
- YLR106C_subunit [nucleus] → YLR106C_subunit [cytoplasm]. export YLR106C subunit from n, no gene assigned.
- YLR129W_peptide [cytoplasm] → YLR129W_peptide [nucleus]. Importing YLR129W into n, no gene assigned.
- YLR129W_subunit [nucleus] → YLR129W_subunit [cytoplasm]. export YLR129W subunit from n, no gene assigned.
- YLR167W_peptide [cytoplasm] → YLR167W_peptide [nucleus]. Importing YLR167W into n, no gene assigned.
- YLR167W_subunit [nucleus] → YLR167W_subunit [cytoplasm]. export YLR167W subunit from n, no gene assigned.
- YLR175W_peptide [cytoplasm] → YLR175W_peptide [nucleus]. Importing YLR175W into n, no gene assigned.
- YLR175W_subunit [nucleus] → YLR175W_subunit [cytoplasm]. export YLR175W subunit from n, no gene assigned.
- YLR186W_peptide [cytoplasm] → YLR186W_peptide [nucleus]. Importing YLR186W into n, no gene assigned.
- YLR186W_subunit [nucleus] → YLR186W_subunit [cytoplasm]. export YLR186W subunit from n, no gene assigned.
- YLR197W_peptide [cytoplasm] → YLR197W_peptide [nucleus]. Importing YLR197W into n, no gene assigned.
- YLR197W_subunit [nucleus] → YLR197W_subunit [cytoplasm]. export YLR197W subunit from n, no gene assigned.
- YLR221C_peptide [cytoplasm] → YLR221C_peptide [nucleus]. Importing YLR221C into n, no gene assigned.
- YLR221C_subunit [nucleus] → YLR221C_subunit [cytoplasm]. export YLR221C subunit from n, no gene assigned.
- YLR222C_peptide [cytoplasm] → YLR222C_peptide [nucleus]. Importing YLR222C into n, no gene assigned.
- YLR222C_subunit [nucleus] → YLR222C_subunit [cytoplasm]. export YLR222C subunit from n, no gene assigned.
- YLR276C_peptide [cytoplasm] → YLR276C_peptide [nucleus]. Importing YLR276C into n, no gene assigned.
- YLR276C_subunit [nucleus] → YLR276C_subunit [cytoplasm]. export YLR276C subunit from n, no gene assigned.
- YLR336C_peptide [cytoplasm] → YLR336C_peptide [nucleus]. Importing YLR336C into n, no gene assigned.
- YLR336C_subunit [nucleus] → YLR336C_subunit [cytoplasm]. export YLR336C subunit from n, no gene assigned.
- YLR409C_peptide [cytoplasm] → YLR409C_peptide [nucleus]. Importing YLR409C into n, no gene assigned.
- YLR409C_subunit [nucleus] → YLR409C_subunit [cytoplasm]. export YLR409C subunit from n, no gene assigned.
- YLR430W_peptide [cytoplasm] → YLR430W_peptide [nucleus]. Importing YLR430W into n, no gene assigned.
- YLR430W_subunit [nucleus] → YLR430W_subunit [cytoplasm]. export YLR430W subunit from n, no gene assigned.
- YLR449W_peptide [cytoplasm] → YLR449W_peptide [nucleus]. Importing YLR449W into n, no gene assigned.
- YLR449W_subunit [nucleus] → YLR449W_subunit [cytoplasm]. export YLR449W subunit from n, no gene assigned.
- YML074C_peptide [cytoplasm] → YML074C_peptide [nucleus]. Importing YML074C into n, no gene assigned.
- YML074C_subunit [nucleus] → YML074C_subunit [cytoplasm]. export YML074C subunit from n, no gene assigned.
- YML093W_peptide [cytoplasm] → YML093W_peptide [nucleus]. Importing YML093W into n, no gene assigned.
- YML093W_subunit [nucleus] → YML093W_subunit [cytoplasm]. export YML093W subunit from n, no gene assigned.
- YMR049C_peptide [cytoplasm] → YMR049C_peptide [nucleus]. Importing YMR049C into n, no gene assigned.
- YMR049C_subunit [nucleus] → YMR049C_subunit [cytoplasm]. export YMR049C subunit from n, no gene assigned.
- YMR093W_peptide [cytoplasm] → YMR093W_peptide [nucleus]. Importing YMR093W into n, no gene assigned.
- YMR093W_subunit [nucleus] → YMR093W_subunit [cytoplasm]. export YMR093W subunit from n, no gene assigned.
- YMR128W_peptide [cytoplasm] → YMR128W_peptide [nucleus]. Importing YMR128W into n, no gene assigned.
- YMR128W_subunit [nucleus] → YMR128W_subunit [cytoplasm]. export YMR128W subunit from n, no gene assigned.
- YMR229C_peptide [cytoplasm] → YMR229C_peptide [nucleus]. Importing YMR229C into n, no gene assigned.
- YMR229C_subunit [nucleus] → YMR229C_subunit [cytoplasm]. export YMR229C subunit from n, no gene assigned.
- YMR290C_peptide [cytoplasm] → YMR290C_peptide [nucleus]. Importing YMR290C into n, no gene assigned.
- YMR290C_subunit [nucleus] → YMR290C_subunit [cytoplasm]. export YMR290C subunit from n, no gene assigned.
- YNL002C_peptide [cytoplasm] → YNL002C_peptide [nucleus]. Importing YNL002C into n, no gene assigned.
- YNL002C_subunit [nucleus] → YNL002C_subunit [cytoplasm]. export YNL002C subunit from n, no gene assigned.
- YNL061W_peptide [cytoplasm] → YNL061W_peptide [nucleus]. Importing YNL061W into n, no gene assigned.
- YNL061W_subunit [nucleus] → YNL061W_subunit [cytoplasm]. export YNL061W subunit from n, no gene assigned.
- YNL075W_peptide [cytoplasm] → YNL075W_peptide [nucleus]. Importing YNL075W into n, no gene assigned.
- YNL075W_subunit [nucleus] → YNL075W_subunit [cytoplasm]. export YNL075W subunit from n, no gene assigned.
- YNL182C_peptide [cytoplasm] → YNL182C_peptide [nucleus]. Importing YNL182C into n, no gene assigned.
- YNL182C_subunit [nucleus] → YNL182C_subunit [cytoplasm]. export YNL182C subunit from n, no gene assigned.
- YNL227C_peptide [cytoplasm] → YNL227C_peptide [nucleus]. Importing YNL227C into n, no gene assigned.
- YNL227C_subunit [nucleus] → YNL227C_subunit [cytoplasm]. export YNL227C subunit from n, no gene assigned.
- YNR038W_peptide [cytoplasm] → YNR038W_peptide [nucleus]. Importing YNR038W into n, no gene assigned.
- YNR038W_subunit [nucleus] → YNR038W_subunit [cytoplasm]. export YNR038W subunit from n, no gene assigned.
- YNR053C_peptide [cytoplasm] → YNR053C_peptide [nucleus]. Importing YNR053C into n, no gene assigned.
- YNR053C_subunit [nucleus] → YNR053C_subunit [cytoplasm]. export YNR053C subunit from n, no gene assigned.
- YNR054C_peptide [cytoplasm] → YNR054C_peptide [nucleus]. Importing YNR054C into n, no gene assigned.
- YNR054C_subunit [nucleus] → YNR054C_subunit [cytoplasm]. export YNR054C subunit from n, no gene assigned.
- YOL010W_peptide [cytoplasm] → YOL010W_peptide [nucleus]. Importing YOL010W into n, no gene assigned.
- YOL010W_subunit [nucleus] → YOL010W_subunit [cytoplasm]. export YOL010W subunit from n, no gene assigned.
- YOL041C_peptide [cytoplasm] → YOL041C_peptide [nucleus]. Importing YOL041C into n, no gene assigned.
- YOL041C_subunit [nucleus] → YOL041C_subunit [cytoplasm]. export YOL041C subunit from n, no gene assigned.
- YOL077C_peptide [cytoplasm] → YOL077C_peptide [nucleus]. Importing YOL077C into n, no gene assigned.
- YOL077C_subunit [nucleus] → YOL077C_subunit [cytoplasm]. export YOL077C subunit from n, no gene assigned.
- YOL144W_peptide [cytoplasm] → YOL144W_peptide [nucleus]. Importing YOL144W into n, no gene assigned.
- YOL144W_subunit [nucleus] → YOL144W_subunit [cytoplasm]. export YOL144W subunit from n, no gene assigned.
- YOR004W_peptide [cytoplasm] → YOR004W_peptide [mitochondrion]. Importing YOR004W into m, no gene assigned.
- YOR004W_subunit [mitochondrion] → YOR004W_subunit [cytoplasm]. export YOR004W subunit from m, no gene assigned.
- YOR048C_peptide [cytoplasm] → YOR048C_peptide [nucleus]. Importing YOR048C into n, no gene assigned.
- YOR048C_subunit [nucleus] → YOR048C_subunit [cytoplasm]. export YOR048C subunit from n, no gene assigned.
- YOR078W_peptide [cytoplasm] → YOR078W_peptide [nucleus]. Importing YOR078W into n, no gene assigned.
- YOR078W_subunit [nucleus] → YOR078W_subunit [cytoplasm]. export YOR078W subunit from n, no gene assigned.
- YOR206W_peptide [cytoplasm] → YOR206W_peptide [nucleus]. Importing YOR206W into n, no gene assigned.
- YOR206W_subunit [nucleus] → YOR206W_subunit [cytoplasm]. export YOR206W subunit from n, no gene assigned.
- YOR272W_peptide [cytoplasm] → YOR272W_peptide [nucleus]. Importing YOR272W into n, no gene assigned.
- YOR272W_subunit [nucleus] → YOR272W_subunit [cytoplasm]. export YOR272W subunit from n, no gene assigned.
- YOR287C_peptide [cytoplasm] → YOR287C_peptide [nucleus]. Importing YOR287C into n, no gene assigned.
- YOR287C_subunit [nucleus] → YOR287C_subunit [cytoplasm]. export YOR287C subunit from n, no gene assigned.
- YOR294W_peptide [cytoplasm] → YOR294W_peptide [nucleus]. Importing YOR294W into n, no gene assigned.
- YOR294W_subunit [nucleus] → YOR294W_subunit [cytoplasm]. export YOR294W subunit from n, no gene assigned.
- YOR310C_peptide [cytoplasm] → YOR310C_peptide [nucleus]. Importing YOR310C into n, no gene assigned.
- YOR310C_subunit [nucleus] → YOR310C_subunit [cytoplasm]. export YOR310C subunit from n, no gene assigned.
- YPL043W_peptide [cytoplasm] → YPL043W_peptide [nucleus]. Importing YPL043W into n, no gene assigned.
- YPL043W_subunit [nucleus] → YPL043W_subunit [cytoplasm]. export YPL043W subunit from n, no gene assigned.
- YPL093W_peptide [cytoplasm] → YPL093W_peptide [nucleus]. Importing YPL093W into n, no gene assigned.
- YPL093W_subunit [nucleus] → YPL093W_subunit [cytoplasm]. export YPL093W subunit from n, no gene assigned.
- YPL126W_peptide [cytoplasm] → YPL126W_peptide [nucleus]. Importing YPL126W into n, no gene assigned.
- YPL126W_subunit [nucleus] → YPL126W_subunit [cytoplasm]. export YPL126W subunit from n, no gene assigned.
- YPL146C_peptide [cytoplasm] → YPL146C_peptide [nucleus]. Importing YPL146C into n, no gene assigned.
- YPL146C_subunit [nucleus] → YPL146C_subunit [cytoplasm]. export YPL146C subunit from n, no gene assigned.
- YPR112C_peptide [cytoplasm] → YPR112C_peptide [nucleus]. Importing YPR112C into n, no gene assigned.
- YPR112C_subunit [nucleus] → YPR112C_subunit [cytoplasm]. export YPR112C subunit from n, no gene assigned.
- YPR137W_peptide [cytoplasm] → YPR137W_peptide [nucleus]. Importing YPR137W into n, no gene assigned.
- YPR137W_subunit [nucleus] → YPR137W_subunit [cytoplasm]. export YPR137W subunit from n, no gene assigned.
- YPR143W_peptide [cytoplasm] → YPR143W_peptide [nucleus]. Importing YPR143W into n, no gene assigned.
- YPR143W_subunit [nucleus] → YPR143W_subunit [cytoplasm]. export YPR143W subunit from n, no gene assigned.
- YPR144C_peptide [cytoplasm] → YPR144C_peptide [nucleus]. Importing YPR144C into n, no gene assigned.
- YPR144C_subunit [nucleus] → YPR144C_subunit [cytoplasm]. export YPR144C subunit from n, no gene assigned.
- H2O [cytoplasm] + dummyER_translocate_3 [cytoplasm] → dummyER [endoplasmic reticulum] + dummyER_sp [endoplasmic reticulum]. dummyER Signal peptidase, no gene assigned.
- dummyER_sp [endoplasmic reticulum] → dummyER_sp [cytoplasm]. dummyER_export sp to cytosol, no gene assigned.
- dummyER_DSB_GPI_G1 [endoplasmic reticulum] → 0.0197254 palmitate [endoplasmic reticulum membrane] + dummyER_DSB_GPI_G2 [endoplasmic reticulum]. dummyER_DSB_GPI_removes the acyl chain from the inositol_Bst1p, no gene assigned.
- 8 Ubiquitin_for_Transfer [cytoplasm] + dummyER_DSB_GPI_G6_OG_M1_M9_misf_G5 [endoplasmic reticulum] → 8 Ubiquitin [cytoplasm] + dummyER_DSB_GPI_G6_OG_M1_M9_misf_G6 [cytoplasm]. dummyER_DSB_GPI_G6_OG_M1_M9_Survaliancecplx formation of misfoled protein_Yos9p_Hrd1p_Hrd3p, no gene assigned.
- dummyER_DSB_GPI_G6_OG_M1_M9_misf_G6 [cytoplasm] → 0.385943 N-acetyl-alpha-D-glucosamine 1-phosphate [cytoplasm] + 1.44076 D-mannose [endoplasmic reticulum] + dummyER_misfolding [cytoplasm]. dummyER DSB GPI G6 OG M1 M9 ERAD sec Dsk2p Rad23p Png1p Uba1p complex, no gene assigned.
- dummyER_DSB_GPI_G6_OG_M1_M8_GPI_G1_COP [endoplasmic reticulum] → dummyER_DSB_GPI_G6_OG_M1_M8_GPI_G2_COP [cytoplasm]. dummyER_DSB_GPI_G6_OG_M1_M8_COPII_GPI_ERGLB_Sec13p_Sec31p_Sec16p_Sed4p_Sec5p_Sec17p COPII formation, no gene assigned.
- H2O [cytoplasm] + GTP [cytoplasm] + dummyER_DSB_GPI_G6_OG_M1_M8_GPI_G2_COP [cytoplasm] → H+ [cytoplasm] + phosphate [cytoplasm] + GDP [cytoplasm] + dummyER_DSB_GPI_G6_OG_M1_M8 [Golgi]. dummyER_DSB_GPI_G6_OG_M1_M8_COPII_GPI_ERGLB_Ypt1p_Uso1p_bug1p_Bet3p_Bet5p_Trs20p_Trs23p_Trs31p_Trs33p COPII fusion, no gene assigned.
- dummyER_DSB_GPI_G6_OG_M1_M8_GNG_G4_GOG_G2_mature [Golgi] → dummyER_folding [cytoplasm]. dummyER DSB GPI G6 OG M1 M8 GNG G4 GOG G2 mature transportFromGolgiToOthercompartment, no gene assigned.
- H2O [cytoplasm] + Hemoglobin_translocate_3 [cytoplasm] → Hemoglobin [endoplasmic reticulum] + Hemoglobin_sp [endoplasmic reticulum]. Hemoglobin Signal peptidase, no gene assigned.
- Hemoglobin_sp [endoplasmic reticulum] → Hemoglobin_sp [cytoplasm]. Hemoglobin_export sp to cytosol, no gene assigned.
- 8 Ubiquitin_for_Transfer [cytoplasm] + Hemoglobin_misf_G5 [endoplasmic reticulum] → 8 Ubiquitin [cytoplasm] + Hemoglobin_misf_G6 [cytoplasm]. Hemoglobin_Survaliancecplx formation of misfoled protein_Yos9p_Hrd1p_Hrd3p, no gene assigned.
- Hemoglobin_COP_coated [endoplasmic reticulum] → Hemoglobin_COP_coated [cytoplasm]. Hemoglobin_COPII_common_ERGLA_Sec12p_Sar1p_Sec23p_Sec24p_Erv29p COPII formation, no gene assigned.
- H2O [cytoplasm] + GTP [cytoplasm] + Hemoglobin_COP_coated [cytoplasm] → H+ [cytoplasm] + phosphate [cytoplasm] + GDP [cytoplasm] + Hemoglobin [Golgi]. Hemoglobin_COPII_common_ERGLA_Ypt1p_Uso1p_bug1p_Bet3p_Bet5p_Trs20p_Trs23p_Trs31p_Trs33p COPII fusion, no gene assigned.
- H2O [cytoplasm] + GTP [cytoplasm] + Hemoglobin_mature [Golgi] → H+ [cytoplasm] + phosphate [cytoplasm] + GDP [cytoplasm] + Hemoglobin_mature [cell envelope]. Hemoglobin mature HDSVI Arf1p Pep12p Swa2p Chc1p Clc1p Apl4p Apl2p Apm1p Aps1p, no gene assigned.
- H2O [cytoplasm] + GTP [cytoplasm] + Hemoglobin_mature [cell envelope] → H+ [cytoplasm] + phosphate [cytoplasm] + GDP [cytoplasm] + Hemoglobin_folding [extracellular]. Hemoglobin mature HDSVII Vps1p Chc1p Clc1p, no gene assigned.
- H2O [cytoplasm] + spermidine [cytoplasm] + ubiquinone-6 [mitochondrion] → 4-aminobutanal [cytoplasm] + trimethylenediamine [cytoplasm] + ubiquinol-6 [mitochondrion]. deoxyhypusine synthase, cytosolic/mitochondrial, encoded by DYS1.
- 4-aminobutanal [cytoplasm] ⇌ 4-aminobutanal [mitochondrion]. 4-aminobutanal transport, no gene assigned.
- GDP-alpha-D-mannose [cytoplasm] + dolichyl phosphate [cytoplasm] → GDP [cytoplasm] + dolichyl D-mannosyl phosphate [endoplasmic reticulum]. dolichyl-phosphate D-mannosyltransferase, encoded by DPM1.
- dolichyl D-mannosyl phosphate [endoplasmic reticulum] → dolichyl D-mannosyl phosphate [cytoplasm]. MPD FLippase, encoded by RFT1.
- H+ [extracellular] + 8-amino-7-oxononanoate [extracellular] → H+ [cytoplasm] + 8-amino-7-oxononanoate [cytoplasm]. 8-Amino-7-oxononanoate transport, encoded by BIO5.
- H+ [cytoplasm] + 8-amino-7-oxononanoate [cytoplasm] → H+ [extracellular] + 8-amino-7-oxononanoate [extracellular]. 8-Amino-7-oxononanoate transport, encoded by BIO5.
- H+ [extracellular] + choline [extracellular] → H+ [cytoplasm] + choline [cytoplasm]. choline transport, encoded by HNM1.
- choline [cytoplasm] → choline [cell envelope]. choline transport, encoded by HNM1.
- choline [cell envelope] → choline [cytoplasm]. choline transport, encoded by HNM1.
- choline [cytoplasm] → choline [cell envelope]. choline transport, encoded by PNS1.
- choline [cell envelope] → choline [cytoplasm]. choline transport, encoded by PNS1.
- choline [cytoplasm] → choline [extracellular]. Protein PNS1 (pH nine-sensitive protein 1), encoded by PNS1.
- choline [extracellular] → choline [cytoplasm]. Protein PNS1 (pH nine-sensitive protein 1), encoded by PNS1.
- H+ [cytoplasm] + CTP [cytoplasm] + CMP [mitochondrion] → H+ [mitochondrion] + CMP [cytoplasm] + CTP [mitochondrion]. CTP transport, encoded by RIM2.
- CTP [mitochondrion] → CTP [mitochondrial membrane]. CTP transport, mitochondrion-mitochondrial membrane, encoded by RIM2.
- CTP [mitochondrial membrane] → CTP [mitochondrion]. CTP transport, mitochondrion-mitochondrial membrane, encoded by RIM2.
- 2 H+ [cytoplasm] + CTP [cytoplasm] + CMP [mitochondrion] → 2 H+ [mitochondrion] + CMP [cytoplasm] + CTP [mitochondrion]. CTP/CMP antiport, encoded by RIM2.
- H+ [extracellular] + (R)-lactate [extracellular] → (R)-lactate [cytoplasm] + H+ [cytoplasm]. D-lactate transport, encoded by JEN1.
- (R)-lactate [cytoplasm] + H+ [cytoplasm] → H+ [extracellular] + (R)-lactate [extracellular]. D-lactate transport, encoded by JEN1.
- (R)-lactate [cytoplasm] + H+ [cytoplasm] → (R)-lactate [mitochondrion] + H+ [mitochondrion]. D-lactate transport, no gene assigned. Closed in the default model.
- episterol [extracellular] → episterol [cytoplasm]. episterol transport, encoded by PDR11.
- episterol [cytoplasm] → episterol [extracellular]. episterol transport, encoded by PDR11.
- episterol [extracellular] → episterol [cytoplasm]. episterol transport, encoded by AUS1.
- episterol [cytoplasm] → episterol [extracellular]. episterol transport, encoded by AUS1.
- episterol [cytoplasm] ⇌ episterol [endoplasmic reticulum membrane]. episterol transport, cytoplasm-ER membrane, no gene assigned.
- episterol [endoplasmic reticulum membrane] ⇌ episterol [lipid particle]. episterol transport, ER membrane-lipid particle, no gene assigned.
- ethanolamine [extracellular] → ethanolamine [cytoplasm]. ethanolamine transport, encoded by HNM1.
- ethanolamine [cytoplasm] → ethanolamine [extracellular]. ethanolamine transport, encoded by HNM1.
- fecosterol [extracellular] → fecosterol [cytoplasm]. fecosterol transport, encoded by PDR11.
- fecosterol [cytoplasm] → fecosterol [extracellular]. fecosterol transport, encoded by PDR11.
- fecosterol [extracellular] → fecosterol [cytoplasm]. fecosterol transport, encoded by AUS1.
- fecosterol [cytoplasm] → fecosterol [extracellular]. fecosterol transport, encoded by AUS1.
- fecosterol [cytoplasm] → fecosterol [cell envelope]. fecosterol transport, encoded by PDR11.
- fecosterol [cell envelope] → fecosterol [cytoplasm]. fecosterol transport, encoded by PDR11.
- fecosterol [cytoplasm] → fecosterol [cell envelope]. fecosterol transport, encoded by AUS1.
- fecosterol [cell envelope] → fecosterol [cytoplasm]. fecosterol transport, encoded by AUS1.
- fecosterol [cytoplasm] ⇌ fecosterol [endoplasmic reticulum membrane]. fecosterol transport, cytoplasm-ER membrane, no gene assigned.
- fecosterol [endoplasmic reticulum membrane] ⇌ fecosterol [lipid particle]. fecosterol transport, ER membrane-lipid particle, no gene assigned.
- GDP-alpha-D-mannose [cytoplasm] + GMP [Golgi] → GMP [cytoplasm] + GDP-alpha-D-mannose [Golgi]. GDP-mannose antiport, encoded by VRG4.
- GDP-alpha-D-mannose [Golgi] → GDP-alpha-D-mannose [cytoplasm]. GDP-alpha-D-mannose transport, encoded by VRG4.
- GDP-alpha-D-mannose [cytoplasm] → GDP-alpha-D-mannose [Golgi]. GDP-alpha-D-mannose transport, encoded by VRG4.
- 1-(sn-glycero-3-phospho)-1D-myo-inositol [extracellular] → 1-(sn-glycero-3-phospho)-1D-myo-inositol [cytoplasm]. glycero-3-phospho-1-inositol transport, encoded by GIT1.
- 1-(sn-glycero-3-phospho)-1D-myo-inositol [cytoplasm] → 1-(sn-glycero-3-phospho)-1D-myo-inositol [extracellular]. glycero-3-phospho-1-inositol transport, encoded by GIT1.
- 1-(sn-glycero-3-phospho)-1D-myo-inositol [cytoplasm] → 1-(sn-glycero-3-phospho)-1D-myo-inositol [cell envelope]. 1-(sn-glycero-3-phospho)-1D-myo-inositol transport, cell envelope-cytoplasm, encoded by GIT1.
- 1-(sn-glycero-3-phospho)-1D-myo-inositol [cell envelope] → 1-(sn-glycero-3-phospho)-1D-myo-inositol [cytoplasm]. 1-(sn-glycero-3-phospho)-1D-myo-inositol transport, cell envelope-cytoplasm, encoded by GIT1.
- H+ [extracellular] + L-glycine [extracellular] → H+ [cytoplasm] + L-glycine [cytoplasm]. glycine transport, encoded by AGP1.
- H+ [cytoplasm] + L-glycine [cytoplasm] → H+ [extracellular] + L-glycine [extracellular]. glycine transport, encoded by AGP1.
- H+ [extracellular] + L-glycine [extracellular] → H+ [cytoplasm] + L-glycine [cytoplasm]. glycine transport, encoded by GAP1.
- H+ [cytoplasm] + L-glycine [cytoplasm] → H+ [extracellular] + L-glycine [extracellular]. glycine transport, encoded by GAP1.
- H+ [extracellular] + L-glycine [extracellular] → H+ [cytoplasm] + L-glycine [cytoplasm]. glycine transport, encoded by TAT2.
- H+ [cytoplasm] + L-glycine [cytoplasm] → H+ [extracellular] + L-glycine [extracellular]. glycine transport, encoded by TAT2.
- H+ [extracellular] + L-glycine [extracellular] → H+ [cytoplasm] + L-glycine [cytoplasm]. glycine transport, encoded by PUT4.
- H+ [cytoplasm] + L-glycine [cytoplasm] → H+ [extracellular] + L-glycine [extracellular]. glycine transport, encoded by PUT4.
- H+ [extracellular] + L-glycine [extracellular] → H+ [cytoplasm] + L-glycine [cytoplasm]. glycine transport, encoded by DIP5.
- H+ [cytoplasm] + L-glycine [cytoplasm] → H+ [extracellular] + L-glycine [extracellular]. glycine transport, encoded by DIP5.
- L-glycine [cytoplasm] → L-glycine [mitochondrion]. glycine transport, encoded by YMC1.
- L-glycine [mitochondrion] → L-glycine [cytoplasm]. glycine transport, encoded by YMC1.
- H+ [cytoplasm] + L-glycine [cytoplasm] ⇌ H+ [vacuole] + L-glycine [vacuole]. Glycine transport (vacuole), no gene assigned.
- H+ [extracellular] + guanine [extracellular] → H+ [cytoplasm] + guanine [cytoplasm]. guanine transport, encoded by FCY2.
- H+ [cytoplasm] + guanine [cytoplasm] → H+ [extracellular] + guanine [extracellular]. guanine transport, encoded by FCY2.
- H+ [extracellular] + guanine [extracellular] → H+ [cytoplasm] + guanine [cytoplasm]. guanine transport, encoded by FCY21.
- H+ [cytoplasm] + guanine [cytoplasm] → H+ [extracellular] + guanine [extracellular]. guanine transport, encoded by FCY21.
- H+ [extracellular] + guanine [extracellular] → H+ [cytoplasm] + guanine [cytoplasm]. guanine transport, encoded by FCY22.
- H+ [cytoplasm] + guanine [cytoplasm] → H+ [extracellular] + guanine [extracellular]. guanine transport, encoded by FCY22.
- H+ [extracellular] + guanine [extracellular] → H+ [cytoplasm] + guanine [cytoplasm]. guanine transport, encoded by TPN1.
- H+ [cytoplasm] + guanine [cytoplasm] → H+ [extracellular] + guanine [extracellular]. guanine transport, encoded by TPN1.
- guanine [cytoplasm] ⇌ guanine [mitochondrion]. guanine transport, no gene assigned.
- H+ [extracellular] + L-arginine [extracellular] → H+ [cytoplasm] + L-arginine [cytoplasm]. L-arganine transport, encoded by CAN1.
- H+ [cytoplasm] + L-arginine [cytoplasm] → H+ [extracellular] + L-arginine [extracellular]. L-arganine transport, encoded by CAN1.
- H+ [extracellular] + L-arginine [extracellular] → H+ [cytoplasm] + L-arginine [cytoplasm]. L-arganine transport, encoded by GAP1.
- H+ [cytoplasm] + L-arginine [cytoplasm] → H+ [extracellular] + L-arginine [extracellular]. L-arganine transport, encoded by GAP1.
- H+ [extracellular] + L-arginine [extracellular] → H+ [cytoplasm] + L-arginine [cytoplasm]. L-arganine transport, encoded by ALP1.
- H+ [cytoplasm] + L-arginine [cytoplasm] → H+ [extracellular] + L-arginine [extracellular]. L-arganine transport, encoded by ALP1.
- L-arginine [cytoplasm] + H+ [vacuole] → H+ [cytoplasm] + L-arginine [vacuole]. L-arganine transport, encoded by YPQ1.
- L-arginine [vacuole] → L-arginine [cytoplasm]. Probable vacuolar amino acid transporter YPQ3 (PQ-loop repeat-containing protein 3) (Protein RTC2) (Restriction of telomere capping protein 2), encoded by RTC2.
- L-arginine [cytoplasm] + H+ [vacuole] → H+ [cytoplasm] + L-arginine [vacuole]. L-arganine transport, encoded by VBA2.
- L-arginine [vacuole] → L-arginine [cytoplasm]. Probable vacuolar amino acid transporter YPQ3 (PQ-loop repeat-containing protein 3) (Protein RTC2) (Restriction of telomere capping protein 2), encoded by YPQ2.
- H+ [cytoplasm] + L-arginine [cytoplasm] → H+ [mitochondrion] + L-arginine [mitochondrion]. arginine transport, encoded by RTC2.
- L-arginine [cytoplasm] → L-arginine [vacuole]. Probable vacuolar amino acid transporter YPQ3 (PQ-loop repeat-containing protein 3) (Protein RTC2) (Restriction of telomere capping protein 2), encoded by RTC2.
- L-arginine [cytoplasm] → L-arginine [vacuole]. Probable vacuolar amino acid transporter YPQ3 (PQ-loop repeat-containing protein 3) (Protein RTC2) (Restriction of telomere capping protein 2), encoded by YPQ2.
- H+ [extracellular] + L-asparagine [extracellular] → H+ [cytoplasm] + L-asparagine [cytoplasm]. L-asparagine transport, encoded by AGP1.
- H+ [cytoplasm] + L-asparagine [cytoplasm] → H+ [extracellular] + L-asparagine [extracellular]. L-asparagine transport, encoded by AGP1.
- H+ [extracellular] + L-asparagine [extracellular] → H+ [cytoplasm] + L-asparagine [cytoplasm]. L-asparagine transport, encoded by GNP1.
- H+ [cytoplasm] + L-asparagine [cytoplasm] → H+ [extracellular] + L-asparagine [extracellular]. L-asparagine transport, encoded by GNP1.
- H+ [extracellular] + L-asparagine [extracellular] → H+ [cytoplasm] + L-asparagine [cytoplasm]. L-asparagine transport, encoded by GAP1.
- H+ [cytoplasm] + L-asparagine [cytoplasm] → H+ [extracellular] + L-asparagine [extracellular]. L-asparagine transport, encoded by GAP1.
- H+ [extracellular] + L-asparagine [extracellular] → H+ [cytoplasm] + L-asparagine [cytoplasm]. L-asparagine transport, encoded by DIP5.
- H+ [cytoplasm] + L-asparagine [cytoplasm] → H+ [extracellular] + L-asparagine [extracellular]. L-asparagine transport, encoded by DIP5.
- L-asparagine [cytoplasm] + H+ [vacuole] → H+ [cytoplasm] + L-asparagine [vacuole]. L-asparagine transport, encoded by AVT1.
- H+ [vacuole] + L-asparagine [vacuole] → H+ [cytoplasm] + L-asparagine [cytoplasm]. L-aspartate transport, encoded by AVT3.
- L-asparagine [cytoplasm] → L-asparagine [mitochondrion]. asparagine transport, encoded by GNP1.
- H+ [vacuole] + L-asparagine [vacuole] → H+ [cytoplasm] + L-asparagine [cytoplasm]. L-aspartate transport, encoded by AVT4.
- H+ [extracellular] + L-cysteine [extracellular] → H+ [cytoplasm] + L-cysteine [cytoplasm]. L-cystine transport, encoded by BAP2.
- H+ [cytoplasm] + L-cysteine [cytoplasm] → H+ [extracellular] + L-cysteine [extracellular]. L-cystine transport, encoded by BAP2.
- H+ [extracellular] + L-cysteine [extracellular] → H+ [cytoplasm] + L-cysteine [cytoplasm]. L-cystine transport, encoded by TAT1.
- H+ [cytoplasm] + L-cysteine [cytoplasm] → H+ [extracellular] + L-cysteine [extracellular]. L-cystine transport, encoded by TAT1.
- H+ [extracellular] + L-cysteine [extracellular] → H+ [cytoplasm] + L-cysteine [cytoplasm]. L-cystine transport, encoded by AGP1.
- H+ [cytoplasm] + L-cysteine [cytoplasm] → H+ [extracellular] + L-cysteine [extracellular]. L-cystine transport, encoded by AGP1.
- H+ [extracellular] + L-cysteine [extracellular] → H+ [cytoplasm] + L-cysteine [cytoplasm]. L-cystine transport, encoded by BAP3.
- H+ [cytoplasm] + L-cysteine [cytoplasm] → H+ [extracellular] + L-cysteine [extracellular]. L-cystine transport, encoded by BAP3.
- H+ [extracellular] + L-cysteine [extracellular] → H+ [cytoplasm] + L-cysteine [cytoplasm]. L-cystine transport, encoded by GNP1.
- H+ [cytoplasm] + L-cysteine [cytoplasm] → H+ [extracellular] + L-cysteine [extracellular]. L-cystine transport, encoded by GNP1.
- H+ [extracellular] + L-cysteine [extracellular] → H+ [cytoplasm] + L-cysteine [cytoplasm]. L-cystine transport, encoded by GAP1.
- H+ [cytoplasm] + L-cysteine [cytoplasm] → H+ [extracellular] + L-cysteine [extracellular]. L-cystine transport, encoded by GAP1.
- H+ [extracellular] + L-cysteine [extracellular] → H+ [cytoplasm] + L-cysteine [cytoplasm]. L-cystine transport, encoded by TAT2.
- H+ [cytoplasm] + L-cysteine [cytoplasm] → H+ [extracellular] + L-cysteine [extracellular]. L-cystine transport, encoded by TAT2.
- L-cysteine [cytoplasm] → L-cysteine [mitochondrion]. L-cysteine transporting into mitochondrion, no gene assigned.
- L-glutamine [cytoplasm] + H+ [vacuole] → H+ [cytoplasm] + L-glutamine [vacuole]. L-glutamine transport, encoded by AVT1.
- H+ [vacuole] + L-glutamine [vacuole] → H+ [cytoplasm] + L-glutamine [cytoplasm]. L-glutamine transport, encoded by AVT3.
- H+ [cytoplasm] + L-glutamine [cytoplasm] → H+ [extracellular] + L-glutamine [extracellular]. L-glutamine transport, encoded by AGP1.
- H+ [extracellular] + L-glutamine [extracellular] → H+ [cytoplasm] + L-glutamine [cytoplasm]. L-glutamine transport, encoded by AGP1.
- H+ [cytoplasm] + L-glutamine [cytoplasm] → H+ [extracellular] + L-glutamine [extracellular]. L-glutamine transport, encoded by GNP1.
- H+ [extracellular] + L-glutamine [extracellular] → H+ [cytoplasm] + L-glutamine [cytoplasm]. L-glutamine transport, encoded by GNP1.
- H+ [cytoplasm] + L-glutamine [cytoplasm] → H+ [extracellular] + L-glutamine [extracellular]. L-glutamine transport, encoded by GAP1.
- H+ [extracellular] + L-glutamine [extracellular] → H+ [cytoplasm] + L-glutamine [cytoplasm]. L-glutamine transport, encoded by GAP1.
- H+ [cytoplasm] + L-glutamine [cytoplasm] → H+ [extracellular] + L-glutamine [extracellular]. L-glutamine transport, encoded by DIP5.
- H+ [extracellular] + L-glutamine [extracellular] → H+ [cytoplasm] + L-glutamine [cytoplasm]. L-glutamine transport, encoded by DIP5.
- L-glutamine [cytoplasm] ⇌ L-glutamine [nucleus]. L-glutamine transport, no gene assigned.
- L-glutamine [cytoplasm] ⇌ L-glutamine [mitochondrion]. L-glutamine transport, no gene assigned.
- H+ [vacuole] + L-glutamine [vacuole] → H+ [cytoplasm] + L-glutamine [cytoplasm]. L-glutamine transport, encoded by AVT4.
- L-histidine [cytoplasm] + H+ [vacuole] → H+ [cytoplasm] + L-histidine [vacuole]. L-histidine transport, vacuolar, encoded by YPQ1.
- L-histidine [vacuole] → L-histidine [cytoplasm]. Probable vacuolar amino acid transporter YPQ3 (PQ-loop repeat-containing protein 3) (Protein RTC2) (Restriction of telomere capping protein 2), encoded by RTC2.
- L-histidine [cytoplasm] + H+ [vacuole] → H+ [cytoplasm] + L-histidine [vacuole]. L-histidine transport, vacuolar, encoded by VBA2.
- L-histidine [vacuole] → L-histidine [cytoplasm]. Probable vacuolar amino acid transporter YPQ3 (PQ-loop repeat-containing protein 3) (Protein RTC2) (Restriction of telomere capping protein 2), encoded by YPQ2.
- L-histidine [cytoplasm] + H+ [vacuole] → H+ [cytoplasm] + L-histidine [vacuole]. L-histidine transport, vacuolar, encoded by VBA3.
- L-histidine [cytoplasm] + H+ [vacuole] → H+ [cytoplasm] + L-histidine [vacuole]. L-histidine transport, vacuolar, encoded by VBA1.
- H+ [cytoplasm] + L-histidine [cytoplasm] → H+ [extracellular] + L-histidine [extracellular]. L-histidine transport, encoded by TAT1.
- H+ [extracellular] + L-histidine [extracellular] → H+ [cytoplasm] + L-histidine [cytoplasm]. L-histidine transport, encoded by TAT1.
- H+ [cytoplasm] + L-histidine [cytoplasm] → H+ [extracellular] + L-histidine [extracellular]. L-histidine transport, encoded by HIP1.
- H+ [extracellular] + L-histidine [extracellular] → H+ [cytoplasm] + L-histidine [cytoplasm]. L-histidine transport, encoded by HIP1.
- H+ [cytoplasm] + L-histidine [cytoplasm] → H+ [extracellular] + L-histidine [extracellular]. L-histidine transport, encoded by GAP1.
- H+ [extracellular] + L-histidine [extracellular] → H+ [cytoplasm] + L-histidine [cytoplasm]. L-histidine transport, encoded by GAP1.
- L-histidine [cytoplasm] → L-histidine [mitochondrion]. L-histidine transport, mitochondrial, encoded by RTC2.
- L-histidine [cytoplasm] → L-histidine [vacuole]. Probable vacuolar amino acid transporter YPQ3 (PQ-loop repeat-containing protein 3) (Protein RTC2) (Restriction of telomere capping protein 2), encoded by RTC2.
- L-histidine [cytoplasm] → L-histidine [vacuole]. Probable vacuolar amino acid transporter YPQ3 (PQ-loop repeat-containing protein 3) (Protein RTC2) (Restriction of telomere capping protein 2), encoded by YPQ2.
- L-leucine [vacuole] → L-leucine [cytoplasm]. L-leucine transport, vacuoluar, encoded by ATG22.
- L-leucine [cytoplasm] → L-leucine [vacuole]. L-leucine transport, vacuoluar, encoded by ATG22.